Phenylalanine, tyrosine and tryptophan biosynthesis in Haemophilus influenzae
Subsystem of 727.972 (emmamglass/Bacterial_Pathogens_GENRE_Database), a genome-scale metabolic model of Haemophilus influenzae. It holds 18 reactions and 20 genes.
The model file names no subsystems; reactions are grouped by the subsystem or pathway that their identifiers have in BiGG, VMH, KEGG or MetaCyc, so a group may be only a fragment of its pathway.
The model names genes by KEGG entries, such as hip:CGSHiEE_08920. These are probably homologs, not this organism's own genes.

reaction | equation | compartment | EC | gene rule | PMID
Shikimate 5-Dehydrogenase | Shikimate + NADP <-> 3-Dehydroshikimate + NADPH + H+ | cytosol | 1.1.1.25, 1.1.1.282 | hip:CGSHiEE_08920 or hit:NTHI0862 | -
3-DEHYDROQUINATE-DEHYDRATASE-RXN | 5-Dehydroquinate <-> H2O + 3-Dehydroshikimate | cytosol | 4.2.1.10 | hiq:CGSHiGG_08430 | -
Dahpsyn-Rxn.N | H2O + Phosphoenolpyruvate + D-Erythrose4-phosphate -> Phosphate + DAHP | cytosol | 2.5.1.54, 4.1.2.15 | hit:NTHI1587 | -
3-Dehydroquinate-Synthase-Rxn.D | DAHP -> 5-Dehydroquinate + Phosphate | cytosol | 4.2.3.4 | hin:HI0208 | -
ATP:shikimate 3-phosphotransferase | ATP + Shikimate <-> ADP + H+ + 3-phosphoshikimate | cytosol | 2.7.1.71 | hin:HI0207 | -
3-Phosphoshikimate 1-Carboxyvinyltransferase | Phosphoenolpyruvate + 3-phosphoshikimate -> 5-O--1-Carboxyvinyl-3-phosphoshikimate + Phosphate | cytosol | 2.5.1.19 | hiq:CGSHiGG_10170 | -
Chorismate Synthase | 5-O--1-Carboxyvinyl-3-phosphoshikimate -> Phosphate + Chorismate | cytosol | 4.2.3.5 | clap:NCTC11466_01257 or hiz:R2866_0392 | -
ANS | L-Glutamine + Chorismate -> Pyruvate + L-Glutamate + H+ + Anthranilate | cytosol | 4.1.3.27 | hiu:HIB_15570 or hiz:R2866_1013 | -
ANPRT | Anthranilate + PRPP -> PPi + H+ + N-5-phosphoribosyl-anthranilate | cytosol | 2.4.2.18 | hin:HI1389 or daa:AKL17_1428 | -
Pra Isomerase | N-5-phosphoribosyl-anthranilate <-> 1-(2-carboxyphenylamino)-1-deoxyribulose 5-phosphate | cytosol | 5.3.1.24 | hiz:R2866_1010 | -
1-(2-Carboxyphenylamino)-1-deoxy-D-ribulose-5-phosphate | 1-(2-carboxyphenylamino)-1-deoxyribulose 5-phosphate + H+ -> Indoleglycerol phosphate + H2O + CO2 | cytosol | 4.1.1.48 | hiz:R2866_1010 | -
(1S,2R)-1-C-(Indol-3-Yl)Glycerol 3-Phosphate D-Glyceraldehyde-3-Phosphate-Lyase | Indoleglycerol phosphate <-> indol + Glyceraldehyde3-phosphate | cytosol | 4.1.2.8, 4.2.1.20 | hiw:NTHI477_00211 or hia:H733_1012 | -
L-Serine hydro-lyase (adding indoleglycerol-phosphate) | L-Serine + indol -> L-Tryptophan + H2O | cytosol | 4.2.1.122, 4.2.1.20 | hiw:NTHI477_00211 or hia:H733_1012 | -
Chorismate Pyruvate-Lyase (Amino-Accepting; Anthranilate-Forming) | NH3 + Chorismate -> H2O + Pyruvate + H+ + Anthranilate | cytosol | 4.1.3.27 | hiu:HIB_15570 or hiz:R2866_1013 | -
Chorismate Mutase | Chorismate -> Prephenate | cytosol | 5.4.99.5 | hin:HI1145 or hiu:HIB_14460 | -
Prephenate Dehydratase | Prephenate + H+ -> H2O + CO2 + Phenylpyruvate | cytosol | 4.2.1.51, 4.2.1.91 | pgb:H744_1c1050 or hin:HI1145 or acio:EAG14_12045 | -
Prephenate Dehydrogenase | NAD + Prephenate -> NADH + CO2 + p-hydroxyphenylpyruvate | cytosol | 1.3.1.12 | hiu:HIB_14460 | -
L-Arogenate hydro-lyase (decarboxylating) | Pretyrosine + H+ -> H2O + CO2 + L-Phenylalanine | cytosol | 4.2.1.51, 4.2.1.91 | pgb:H744_1c1050 or hin:HI1145 or acio:EAG14_12045 | -